SRR9220106.asm1 (Gibbons-Lab/2021_microbiome_course_data): Alternate Carbon and Nitrogen source, Dipeptide Metabolism
Organism: an organism or community that the file does not name
14 reactions and 2 genes.
The model file names no subsystems; reactions are grouped by the subsystem or pathway that their identifiers have in BiGG, VMH, KEGG or MetaCyc, so a group may be only a fragment of its pathway.

reaction | equation | compartment | EC | gene rule | PMID
1P2CBXLCYCL: 1 Pyrroline 2 carboxylate cyclation | 5-Amino-2-oxopentanoate <=> 1-Pyrroline-2-carboxylate + H2O + H+ | cytosol | - | none (spontaneous) | -
AMPTASEAH: Aminopeptidase  Ala His | L alaninylhistidine + H2O => L-Alanine + L-Histidine | cytosol | - | k141_217_26 or k141_444_69 | -
AMPTASEAL: Aminopeptidase  Ala Leu | L alaninylleucine + H2O => L-Alanine + L-Leucine | cytosol | - | k141_217_26 or k141_444_69 | -
LEULEULAPc: Hydrolysis of Leucylleucine in the small intestine for cellular uptake | H2O + Leucylleucine <=> 2 L-Leucine | cytosol | 3.4.13 | k141_217_26 or k141_444_69 | -
AMPTASEAT: Aminopeptidase  Ala Thr | L alaninylthreonine + H2O => L-Alanine + L-Threonine | cytosol | - | k141_217_26 or k141_444_69 | -
AMPTASEATRP: Aminopeptidase  Ala Trp | L alaninyltryptophan + H2O => L-Alanine + L-Tryptophan | cytosol | - | k141_217_26 or k141_444_69 | -
AMPTASEGGLN: Aminopeptidase  Gly Gln | L glycinylglutamine + H2O => L-Glutamine + Glycine | cytosol | - | k141_217_26 or k141_444_69 | -
AMPTASEGGLU: Aminopeptidase  Gly Glu | L glycinylglutamate + H2O => L-Glutamate + Glycine | cytosol | - | k141_217_26 or k141_444_69 | -
AMPTASEGM: Aminopeptidase  Gly Met | L Glycinylmethionine + H2O => Glycine + L-Methionine | cytosol | - | k141_217_26 or k141_444_69 | -
AMPTASEGS: Aminopeptidase  Gly Ser | L glycinylserine + H2O => Glycine + L-Serine | cytosol | - | k141_217_26 or k141_444_69 | -
AMPTASEHG: Aminopeptidase  His Gly | H2O + L histidinylglycine => Glycine + L-Histidine | cytosol | - | k141_217_26 or k141_444_69 | -
AMPTASEHH: Aminopeptidase  His His | H2O + L histidinylhistidine => 2 L-Histidine | cytosol | - | k141_217_26 or k141_444_69 | -
GLYGLYCNc: Hydrolysis of glycylycine for uptake | Glycylglycine + H2O => 2 Glycine | cytosol | - | k141_217_26 or k141_444_69 | -
GLYPHEHYc: Hydrolysis of glycylphenylalanine | Glycylphenylalanine + H2O => Glycine + L-Phenylalanine | cytosol | 3.4.11.2 | k141_217_26 or k141_444_69 | -